Aliivibrio_salmonicida_A_A32_bc76__testmultiplegenomes_RAST_fbamodel_SEED_model (TheMEMOLab/SalmonMicrobialGenomeAtlas_SMGA): Citrate cycle (TCA cycle)
Organism: Aliivibrio salmonicida
11 reactions and 9 genes.
The model file names no subsystems; reactions are grouped by the subsystem or pathway that their identifiers have in BiGG, VMH, KEGG or MetaCyc, so a group may be only a fragment of its pathway.

reaction | equation | compartment | EC | gene rule | PMID
rxn00248_c0: (S)-malate:NAD+ oxidoreductase | NAD + L-Malate <-> NADH + Oxaloacetate + H+ | cytosol_0 | 1.1.1.299, 1.1.1.37 | Aliivibrio_salmonicida_A_A32_bc76__testmultiplegenomes.RAST.CDS.242 | -
rxn00256_c0: acetyl CoA oxaloacetate C acetyltransferase thioester hydrolysing | H2O + Acetyl-CoA + Oxaloacetate -> CoA + H+ + Citrate | cytosol_0 | 2.3.3.1, 2.3.3.16, 2.3.3.3 | Aliivibrio_salmonicida_A_A32_bc76__testmultiplegenomes.RAST.CDS.823 | -
rxn00974_c0: citrate hydro lyase cis aconitate forming | Citrate <-> H2O + cis-Aconitate | cytosol_0 | 4.2.1.3, 4.2.1.4 | Aliivibrio_salmonicida_A_A32_bc76__testmultiplegenomes.RAST.CDS.2431 | -
rxn01388_c0: isocitrate hydro lyase cis aconitate forming | Isocitrate <-> H2O + cis-Aconitate | cytosol_0 | 4.2.1.3 | Aliivibrio_salmonicida_A_A32_bc76__testmultiplegenomes.RAST.CDS.2431 | -
rxn00285_c0: Succinate:CoA ligase (ADP-forming) | ATP + CoA + Succinate <-> ADP + Phosphate + Succinyl-CoA | cytosol_0 | 6.2.1.5 | Aliivibrio_salmonicida_A_A32_bc76__testmultiplegenomes.RAST.CDS.830 and Aliivibrio_salmonicida_A_A32_bc76__testmultiplegenomes.RAST.CDS.831 | -
rxn01872_c0: succinyl-CoA:enzyme N6-(dihydrolipoyl)lysine S-succinyltransferase | Succinyl-CoA + Dihydrolipoamide <-> CoA + S-Succinyldihydrolipoamide | cytosol_0 | 2.3.1.61 | Aliivibrio_salmonicida_A_A32_bc76__testmultiplegenomes.RAST.CDS.829 | -
rxn02376_c0: 3-Carboxy-1-hydroxypropyl-ThPP:lipoamde | Lipoamide + 3-Carboxy-1-hydroxypropyl-ThPP <-> TPP + S-Succinyldihydrolipoamide | cytosol_0 | 1.2.4.2 | Aliivibrio_salmonicida_A_A32_bc76__testmultiplegenomes.RAST.CDS.828 | -
rxn00441_c0: 2-Oxoglutarate:Thiamin diphosphate 2-oxidoreductase(decarboxylating | 2-Oxoglutarate + TPP + H+ -> CO2 + 3-Carboxy-1-hydroxypropyl-ThPP | cytosol_0 | 1.2.4.2 | Aliivibrio_salmonicida_A_A32_bc76__testmultiplegenomes.RAST.CDS.828 | -
rxn00799_c0: S malate hydro lyase fumarate forming | L-Malate <-> H2O + Fumarate | cytosol_0 | 4.2.1.2 | Aliivibrio_salmonicida_A_A32_bc76__testmultiplegenomes.RAST.CDS.1576 | -
rxn01387_c0: Isocitrate:NADP+ oxidoreductase (decarboxylating) | NADP + Isocitrate <-> NADPH + H+ + Oxalosuccinate | cytosol_0 | 1.1.1.42 | Aliivibrio_salmonicida_A_A32_bc76__testmultiplegenomes.RAST.CDS.2036 | -
rxn00199_c0: oxalosuccinate carboxy lyase 2 oxoglutarate forming | H+ + Oxalosuccinate -> CO2 + 2-Oxoglutarate | cytosol_0 | 1.1.1.42, 4.1.1.- | Aliivibrio_salmonicida_A_A32_bc76__testmultiplegenomes.RAST.CDS.2036 | -